Reactions with no subsystem in Bacteroides stercoris (metagenomic species pangenome msp_0031) (part 2 of 3)
Subsystem of Gut microbiome atlas model msp_0031, a genome-scale metabolic model of Bacteroides stercoris (metagenomic species pangenome msp_0031). It holds 546 reactions.

175. thiol-containing-reductant:hydroperoxide oxidoreductase, EC 1.11.1.15
   H2O + Alcohol + R-S-S-R → 2 RSH + ROOH  (cytosol)

176. thiol-containing-reductant:hydroperoxide oxidoreductase, EC 1.11.1.15
   2 RSH + ROOH ⇌ H2O + ROH + R-S-S-R  (cytosol)

177. G3POA_BS, EC 2.3.1.15
   Glycerol-3-phosphate + 0.1 Palmitoyl-CoA + 0.03 strcoa + 0.03 Myristoyl-CoA + 0.07 fa11coa + 0.17 fa12coa + 0.01 fa1coa + 0.2 fa3coa + 0.34 fa4coa + 0.05 fa6coa ⇌ CoA + 0.01 1ag3p_BS  (cytosol)

178. glycerol-3-phosphate O-acyltransferase, EC 2.3.1.15
   Glycerol-3-phosphate + 0.1 Palmitoyl-CoA + 0.03 strcoa + 0.03 Myristoyl-CoA + 0.07 Iso-C17:0 CoA + 0.17 Anteiso-C17:0 CoA + 0.01 Iso-C14:0 CoA + 0.2 Iso-C15:0 CoA + 0.34 Anteiso-C15:0 CoA + 0.05 Iso-C16:0 CoA ⇌ CoA + 0.01 1ag3p_BS  (cytosol)

179. glycerol-3-phosphate acyltransferase (C12:0), EC 2.3.1.15
   Glycerol-3-phosphate + Dodecanoyl-ACP → ACP + 1-dodecanoyl-sn-glycerol 3-phosphate  (cytosol)

180. tetradecanoyl-ACP:[acyl-carrier-protein] transferase, EC 2.3.1.1
   CoA + Myristoyl-ACP ⇌ Myristoyl-CoA + ACP  (cytosol)

181. myristoyl-glycerol-3-phosphate O-acyltransferase, EC 2.3.1.15
   Glycerol-3-phosphate + Myristoyl-CoA → CoA + 1-tetradecanoyl-sn-glycerol 3-phosphate  (cytosol)

182. 1-tetradecanoyl-sn-glycerol 3-phosphate O-acyltransferase (n-C14:0), EC 2.3.1.51
   Myristoyl-ACP + 1-tetradecanoyl-sn-glycerol 3-phosphate → ACP + 1,2-ditetradecanoyl-sn-glycerol 3-phosphate  (cytosol)

183. 1-tetradec-7-enoyl-sn-glycerol 3-phosphate O-acyltransferase (n-C14:1), EC 2.3.1.51
   Tetradecenoyl-ACP + 1-tetradec-7-enoyl-sn-glycerol 3-phosphate ⇌ ACP + 1,2-ditetradec-7-enoyl-sn-glycerol 3-phosphate  (cytosol)

184. 1-octadec-7-enoyl-sn-glycerol 3-phosphate O-acyltransferase (n-C18:1), EC 2.3.1.51
   Octadecenoyl-ACP + 1-octadec-11-enoyl-sn-glycerol 3-phosphate ⇌ ACP + 1,2-dioctadec-11-enoyl-sn-glycerol 3-phosphate  (cytosol)

185. glycerol-3-phosphate acyltransferase (C14:1), EC 2.3.1.15
   Glycerol-3-phosphate + Tetradecenoyl-ACP ⇌ ACP + 1-tetradec-7-enoyl-sn-glycerol 3-phosphate  (cytosol)

186. glycerol-3-phosphate acyltransferase (C18:1), EC 2.3.1.15
   Glycerol-3-phosphate + Octadecenoyl-ACP ⇌ ACP + 1-octadec-11-enoyl-sn-glycerol 3-phosphate  (cytosol)

187. Lysophospholipase L1 (2-acylglycerophosphotidate, n-C18:1) (periplasm), EC 3.1.1.5
   H2O + 1-octadec-11-enoyl-sn-glycerol 3-phosphate → H+ + Glycerol-3-phosphate + octadecenoate  (cytosol)

188. glycerol-3-phosphate acyltransferase (C14:0), EC 2.3.1.15
   Glycerol-3-phosphate + Myristoyl-ACP → ACP + 1-tetradecanoyl-sn-glycerol 3-phosphate  (cytosol)

189. Lysophospholipase L1 (2-acylglycerophosphotidate, n-C14:0) (periplasm), EC 3.1.1.5
   H2O + 1-tetradecanoyl-sn-glycerol 3-phosphate → H+ + Glycerol-3-phosphate + Myristic acid  (cytosol)

190. glycerol-3-phosphate acyltransferase (C16:0), EC 2.3.1.15
   Glycerol-3-phosphate + Palmitoyl-ACP → ACP + 1-hexadecanoyl-sn-glycerol 3-phosphate  (cytosol)

191. 1-hexadecanoyl-sn-glycerol 3-phosphate O-acyltransferase (n-C16:0), EC 2.3.1.51
   Palmitoyl-ACP + 1-hexadecanoyl-sn-glycerol 3-phosphate → ACP + 1,2-dihexadecanoyl-sn-glycerol 3-phosphate  (cytosol)

192. Lysophospholipase L1 (2-acylglycerophosphotidate, n-C16:0) (periplasm), EC 3.1.1.5
   H2O + 1-hexadecanoyl-sn-glycerol 3-phosphate → H+ + Glycerol-3-phosphate + Palmitate  (cytosol)

193. glycerol-3-phosphate acyltransferase (C16:1), EC 2.3.1.15
   Glycerol-3-phosphate + Hexadecenoyl-ACP → ACP + 1-hexadec-9-enoyl-sn-glycerol 3-phosphate  (cytosol)

194. 1-hexadec-7-enoyl-sn-glycerol 3-phosphate O-acyltransferase (n-C16:1), EC 2.3.1.51
   Hexadecenoyl-ACP + 1-hexadec-9-enoyl-sn-glycerol 3-phosphate → ACP + 1,2-dihexadec-9-enoyl-sn-glycerol 3-phosphate  (cytosol)

195. Lysophospholipase L1 (2-acylglycerophosphotidate, n-C16:1) (periplasm), EC 3.1.1.5
   H2O + 1-hexadec-9-enoyl-sn-glycerol 3-phosphate → H+ + Glycerol-3-phosphate + hexadecenoate  (cytosol)

196. glycerol-3-phosphate acyltransferase (C18:0), EC 2.3.1.15
   Glycerol-3-phosphate + Octadecanoyl-ACP → ACP + 1-octadecanoyl-sn-glycerol 3-phosphate  (cytosol)

197. 1-octadecanoyl-sn-glycerol 3-phosphate O-acyltransferase (n-C18:0), EC 2.3.1.51
   Octadecanoyl-ACP + 1-octadecanoyl-sn-glycerol 3-phosphate → ACP + 1,2-dioctadecanoyl-sn-glycerol 3-phosphate  (cytosol)

198. Lysophospholipase L1 (2-acylglycerophosphotidate, n-C18:0) (periplasm), EC 3.1.1.5
   H2O + 1-octadecanoyl-sn-glycerol 3-phosphate → H+ + Glycerol-3-phosphate + ocdca  (cytosol)

199. palmitoyl-glycerol-3-phosphate O-acyltransferase, EC 2.3.1.15
   Glycerol-3-phosphate + Palmitoyl-CoA → CoA + 1-hexadecanoyl-sn-glycerol 3-phosphate  (cytosol)

200. palmitoyl-1-acylglycerol-3-phosphate O-acyltransferase, EC 2.3.1.51
   Palmitoyl-CoA + 1-hexadecanoyl-sn-glycerol 3-phosphate → CoA + 1,2-dihexadecanoyl-sn-glycerol 3-phosphate  (cytosol)

201. isoheptadecanoyl-glycerol-3-phosphate O-acyltransferase, EC 2.3.1.15
   Glycerol-3-phosphate + fa11coa → CoA + 1-isoheptadecanoyl-sn-glycerol 3-phosphate  (cytosol)

202. isoheptadecanoyl-1-acylglycerol-3-phosphate O-acyltransferase, EC 2.3.1.51
   fa11coa + 1-isoheptadecanoyl-sn-glycerol 3-phosphate → CoA + 1,2-diisoheptadecanoyl-sn-glycerol 3-phosphate  (cytosol)

203. anteisoheptadecanoyl-glycerol-3-phosphate O-acyltransferase, EC 2.3.1.15
   Glycerol-3-phosphate + fa12coa → CoA + 1-anteisoheptadecanoyl-sn-glycerol 3-phosphate  (cytosol)

204. anteisoheptadecanoyl-1-acylglycerol-3-phosphate O-acyltransferase, EC 2.3.1.51
   fa12coa + 1-anteisoheptadecanoyl-sn-glycerol 3-phosphate → CoA + 1,2-dianteisoheptadecanoyl-sn-glycerol 3-phosphate  (cytosol)

205. isotetradecanoyl-glycerol-3-phosphate O-acyltransferase, EC 2.3.1.15
   Glycerol-3-phosphate + fa1coa → CoA + 1-isotetradecanoyl-sn-glycerol 3-phosphate  (cytosol)

206. isotetradecanoyl-1-acylglycerol-3-phosphate O-acyltransferase, EC 2.3.1.51
   fa1coa + 1-isotetradecanoyl-sn-glycerol 3-phosphate → CoA + 1,2-diisotetradecanoyl-sn-glycerol 3-phosphate  (cytosol)

207. isopentadecanoyl-glycerol-3-phosphate O-acyltransferase, EC 2.3.1.15
   Glycerol-3-phosphate + fa3coa → CoA + 1-isopentadecanoyl-sn-glycerol 3-phosphate  (cytosol)

208. isopentadecanoyl-1-acylglycerol-3-phosphate O-acyltransferase, EC 2.3.1.51
   fa3coa + 1-isopentadecanoyl-sn-glycerol 3-phosphate → CoA + 1,2-diisopentadecanoyl-sn-glycerol 3-phosphate  (cytosol)

209. anteisopentadecanoyl-glycerol-3-phosphate O-acyltransferase, EC 2.3.1.15
   Glycerol-3-phosphate + fa4coa → CoA + 1-anteisopentadecanoyl-sn-glycerol 3-phosphate  (cytosol)

210. anteisopentadecanoyl-1-acylglycerol-3-phosphate O-acyltransferase, EC 2.3.1.51
   fa4coa + 1-anteisopentadecanoyl-sn-glycerol 3-phosphate → CoA + 1,2-dianteisopentadecanoyl-sn-glycerol 3-phosphate  (cytosol)

211. isohexadecanoyl-glycerol-3-phosphate O-acyltransferase, EC 2.3.1.15
   Glycerol-3-phosphate + fa6coa → CoA + 1-isohexadecanoyl-sn-glycerol 3-phosphate  (cytosol)

212. isohexadecanoyl-1-acylglycerol-3-phosphate O-acyltransferase, EC 2.3.1.51
   fa6coa + 1-isohexadecanoyl-sn-glycerol 3-phosphate → CoA + 1,2-diisohexadecanoyl-sn-glycerol 3-phosphate  (cytosol)

213. fatty-acid-CoA ligase (octadecanoate transport via vectoral Co-A coupling), EC 6.2.1.3
   ATP + CoA + H+ + ocdca → PPi + AMP + strcoa  (cytosol)

214. stearoyl-1-acylglycerol-3-phosphate O-acyltransferase, EC 2.3.1.51
   strcoa + 1-octadecanoyl-sn-glycerol 3-phosphate → CoA + 1,2-dioctadecanoyl-sn-glycerol 3-phosphate  (cytosol)

215. fatty-acid-CoA ligase (hexadecenoate transport via vectoral Co-A coupling), EC 6.2.1.3
   ATP + CoA + H+ + hexadecenoate → PPi + AMP + Hexadecenoyl-CoA  (cytosol)

216. myristoyl-1-acylglycerol-3-phosphate O-acyltransferase, EC 2.3.1.51
   Myristoyl-CoA + 1-tetradecanoyl-sn-glycerol 3-phosphate → CoA + 1,2-ditetradecanoyl-sn-glycerol 3-phosphate  (cytosol)

217. fatty-acid-CoA ligase (octadecenoate transport via vectoral Co-A coupling), EC 6.2.1.3
   ATP + CoA + H+ + octadecenoate → PPi + AMP + Octadecenoyl-CoA  (cytosol)

218. Lysophospholipase L1 (2-acylglycerophosphotidate, n-C14:1) (periplasm), EC 3.1.1.5
   H2O + 1-tetradec-7-enoyl-sn-glycerol 3-phosphate → H+ + Glycerol-3-phosphate + tetradecenoate  (cytosol)

219. fatty-acid-CoA ligase (tetradecenoate transport via vectoral Co-A coupling), EC 6.2.1.3
   ATP + CoA + H+ + tetradecenoate → PPi + AMP + Tetradecenoyl-CoA  (cytosol)

220. 1-tetradecanoyl-sn-glycerol 3-phosphate O-acyltransferase (n-C12:0), EC 2.3.1.51
   Dodecanoyl-ACP + 1-dodecanoyl-sn-glycerol 3-phosphate → ACP + 1,2-didodecanoyl-sn-glycerol 3-phosphate  (cytosol)

221. Lysophospholipase L1 (2-acylglycerophosphotidate, n-C12:0) (periplasm), EC 3.1.1.5
   H2O + 1-dodecanoyl-sn-glycerol 3-phosphate → H+ + Glycerol-3-phosphate + ddca  (cytosol)

222. fatty-acid-CoA ligase (dodecanoate transport via vectoral Co-A coupling), EC 6.2.1.3
   ATP + CoA + H+ + ddca → PPi + AMP + Lauroyl-CoA  (cytosol)

223. Glycerone phosphate phosphohydrolase (alkaline optimum), EC 3.1.3.1
   H2O + Glycerone-phosphate → Phosphate + H+ + Glycerone  (cytosol)

224. Dethiobiotin:sulfur sulfurtransferase, EC 2.8.1.6
   2 S + Dethiobiotin → BIOT + H2S  (cytosol)

225. Biotin:apo-[acetyl-CoA:carbondioxide ligase (ADP-forming)] ligase, EC 6.3.4.15
   ATP + H+ + BIOT + Apo-[acetyl-CoA carboxylase] → PPi + AMP + Holo-[acetyl-CoA carboxylase]  (cytosol)

226. L-Histidinol:NAD+ oxidoreductase, EC 1.1.1.23
   H2O + 2 NAD + L-Histidinol → 2 NADH + 3 H+ + L-Histidine  (cytosol)

227. L-Histidinal:NAD+ oxidoreductase, EC 1.1.1.23
   2 NADH + H+ + L-Histidine → H2O + 2 NAD + L-Histidinal  (cytosol)

228. sn-Glycero-3-phospho-1-inositol glycerophosphohydrolase, EC 3.1.4.44, 3.1.4.46
   H2O + sn-glycero-3-Phospho-1-inositol → Glycerol-3-phosphate + L-Inositol  (cytosol)

229. Phenol sulfate sulfohydrolase, EC 3.1.6.1
   H2O + Arylsulfate → Sulfate + H+ + Phenol  (cytosol)

230. Sulfate adenyltransferase, EC 2.7.7.4
   H2O + ATP + GTP + Sulfate → Phosphate + PPi + GDP + APS  (cytosol)

231. S-(5-deoxy-D-ribos-5-yl)-L-homocysteine homocysteine-lyase, EC 4.4.1.21
   H2O + S-Ribosylhomocysteine → D-Ribose + Homocysteine  (cytosol)

232. citrate hydro-lyase, EC 4.2.1.3
   Citrate ⇌ Isocitrate  (cytosol)

233. Carbamoyl-phosphate:putrescine carbamoyltransferase, EC 2.1.3.6
   Putrescine + Carbamoylphosphate → Phosphate + 2 H+ + N-Carbamoylputrescine  (cytosol)

234. alpha-D-Glucosiduronate glucuronohydrolase, EC 3.2.1.139
   H2O + alpha-D-Glucuronoside → Alcohol + Glucuronate  (cytosol)

235. Bilirubin beta-diglucuronide glucuronosohydrolase, EC 1.-.-.-, 3.2.1.31
   2 H2O + 6 H+ + Bilirubin-bisglucuronoside + Donor ⇌ 2 Glucuronate + D-Urobilinogen + Oxidized donor  (cytosol)

236. Lactose 6-phosphate galactohydrolase, EC 3.2.1.23
   H2O + Lactose-6-phosphate → Phosphate + H+ + LACT  (cytosol)

237. Lactose galactohydrolase, EC 3.2.1.108, 3.2.1.23
   H2O + LACT → D-Glucose + Galactose  (cytosol)

238. aldose-1-epimerase, EC 5.1.3.3
   beta D-Galactose ⇌ Galactose  (cytosol)

239. butanoate:NAD+ delta2-oxidoreductase, EC 1.3.1.31
   NADH + H+ + 2-Butenoate → NAD + Butyrate  (cytosol)

240. Isomaltose 6-alpha-D-glucanohydrolase, EC 3.2.1.10
   H2O + Brachiose → 2 D-Glucose  (cytosol)

241. N-Acyl-O-acetylneuraminate O-acetylesterase, EC 3.1.1.53
   H2O + N-Acetyl-O-acetylneuraminate → Acetate + H+ + Neu5Ac  (cytosol)

242. N-Sulfo-D-glucosamine sulfohydrolase, EC 3.10.1.1
   H2O + N-Sulfo-D-glucosamine → Sulfate + GLUM  (cytosol)

243. succinyl-CoA:3-hydroxy-3-methylglutarate CoA-transferase, EC 2.8.3.13
   Succinyl-CoA + Meglutol ⇌ Succinate + HMG-CoA  (cytosol)

244. Pyrimidine-5'-nucleotide phosphoribo(deoxyribo)hydrolase, EC 3.2.2.10
   H2O + Pyrimidine 5'-nucleotide → 3 H+ + ribose-5-phosphate + Pyrimidine  (cytosol)

245. Purine nucleoside:orthophosphate ribosyltransferase, EC 2.4.2.1
   Phosphate + H+ + Nebularine ⇌ Purine + Ribose 1-phosphate  (cytosol)

246. Shikimate:NADP+ 5-oxidoreductase, EC 1.1.1.25
   NADPH + H+ + 5-Dehydroshikimate → NADP + Shikimate  (cytosol)

247. Allantoin amidohydrolase, EC 3.5.2.5
   H2O + Allantoin → H+ + Allantoate  (cytosol)

248. 5alpha-cholestan-3-one:NADP+ delta7-oxidoreductase, EC 1.3.1.22
   NADPH + H+ + Cholestenone → NADP + 5alpha-Cholestan-3-one  (cytosol)

249. 2-Acyl-sn-glycero-3-phosphocholine acylhydrolase, EC 3.1.1.5
   H2O + 3-Lysolecithin → Carboxylic acid + H+ + Glycerophosphocholine  (cytosol)

250. (R)-10-Hydroxystearate 10-hydro-lyase, EC 4.2.1.53
   H2O + Oleate → (R)-10-Hydroxystearate  (cytosol)

251. D-O-Phosphoserine phosphohydrolase, EC 3.1.3.3
   H2O + D-O-Phosphoserine → Phosphate + H+ + D-Serine  (cytosol)

252. dTDPglucose 4-epimerase, EC 5.1.3.2
   dTDPglucose ⇌ dTDP-galactose  (cytosol)

253. 2-Acetolactate methylmutase, EC 5.4.99.3, 1.1.1.86
   2-Oxo-3-hydroxyisovalerate → ALCTT  (cytosol)

254. 3'-Ribonucleotide phosphohydrolase, EC 3.1.3.6
   H2O + 3'-Ribonucleotide → Phosphate + H+ + Ribonucleoside  (cytosol)

255. Nucleoside-2',3'-cyclic-phosphate 3'-nucleotidohydrolase, EC 3.1.4.16
   H2O + 2',3'-Cyclic nucleotide → Nucleoside 3'-phosphate  (cytosol)

256. Galactosylglycerol galactohydrolase, EC 3.2.1.23
   H2O + Galactosylglycerol → Glycerol + Galactose  (cytosol)

257. (S,S)-Butane-2,3-diol:NAD+ oxidoreductase, EC 1.1.1.76
   NAD + (S,S)-2,3-Butanediol ⇌ NADH + H+ + (S)-Acetoin  (cytosol)

258. Digalactosylceramide galactohydrolase, EC 3.2.1.22
   H2O + Digalactosylceramide → Galactose + Cerebroside  (cytosol)

259. L-Glutaminyl-peptide gamma-gluramyltransferase (cyclizing), EC 2.3.2.5
   H+ + L-Glutaminyl-peptide → NH3 + 5-Oxoprolyl-peptide  (cytosol)

260. N-Acetylmuramoyl-Ala amidohydrolase, EC 3.5.1.28
   H2O + N-Acetylmuramoyl-Ala ⇌ L-Alanine + N-Acetyl-D-muramoate  (cytosol)

261. N-Acetylmuramoyl-Ala amidohydrolase, EC 3.5.1.28
   H2O + N-Acetylmuramoyl-Ala ⇌ L-Alanine + N-Acetylmuramate  (cytosol)

262. O-Succinylbenzoyl-CoA 1,4-dihydroxy-2-naphthoate-lyase, EC 4.1.3.36
   Succinylbenzoyl-CoA → CoA + 1-4-Dihydroxy-2-naphthoate  (cytosol)

263. Trihexosylceramide N-acetylhexosaminohydrolase, EC 3.2.1.52
   H2O + Globoside → N-Acetyl-D-chondrosamine + Trihexosylceramide  (cytosol)

264. 3-Phospho-D-erythronate hydro-lyase, EC 4.2.1.11
   3-Phospho-D-erythronate ⇌ H2O + Phosphoenol-4-deoxy-3-tetrulosonate  (cytosol)

265. (S)-4-Amino-5-oxopentanoate:NADP+ 5-oxidoreductase, EC 1.2.1.41
   NADP + Phosphate + L-Glutamate1-semialdehyde ⇌ NADPH + L-Glutamyl 1-phosphate  (cytosol)

266. 1-(1-Alkenyl)-sn-glycero-3-phosphocholine acylhydrolase, EC 3.1.1.5
   H2O + 1-Alkenylglycerophosphocholine → H+ + Glycerophosphocholine + Alkenate  (cytosol)

267. UDPgalactose:beta-D-galactosyl-1,4-N-acetyl-D-glucosamine, EC 2.4.1.87
   UDP-galactose + N-Acetyllactosamine ⇌ UDP + alpha-D-Galactosyl-1,3-beta-D-galactosyl-1,4-N-acetyl-D-glucosamine  (cytosol)

268. UDPgalactose:beta-D-galactosyl-beta-1,4-N-acetyl-D-glucosaminyl-, EC 2.4.1.87
   UDP-galactose + beta-D-Galactosyl-beta-1,4-N-acetyl-D-glucosaminylglycopeptide ⇌ UDP + alpha-D-Galactosyl-1,3-D-galactosylbeta-1,4-N-acetyglucosaminyl- glycopeptide  (cytosol)

269. ATP:L-methione S-adenosyltransferase, EC 2.5.1.6
   H2O + ATP + Selenomethionine ⇌ Phosphate + PPi + Se-Adenosylselenomethionine  (cytosol)

270. dTDP-6-deoxy-L-mannose:NADP+ 4-oxidoreductase, EC 1.1.1.133
   NADPH + H+ + GDP-4-oxo-L-rhamnose → NADP + GDP-L-rhamnose  (cytosol)

271. rxn03282, EC 1.1.1.1
   NAD + 5beta-Cholestane-3alpha,7alpha,26-triol ⇌ NADH + H+ + 3alpha,7alpha-Dihydroxy-5beta-cholestan-26-al  (cytosol)

272. ATP:adenylylsulfate 3'-phosphotransferase, EC 2.7.1.25
   ATP + Adenylylselenate ⇌ ADP + H+ + 3'-Phosphoadenylylselenate  (cytosol)

273. Se-Adenosylselenohomocysteine hydrolase, EC 3.3.1.1
   H2O + Se-Adenosylselenohomocysteine ⇌ Adenosine + Selenohomocysteine  (cytosol)

274. Bilirubin beta-diglucuronide glucuronosohydrolase, EC 3.2.1.31
   2 H2O + 4 H+ + Bilirubin-bisglucuronoside → 2 Glucuronate + D-Urobilinogen  (cytosol)

275. Undecaprenyl-diphospho-N-acetylmuramoyl-(N-acetylglucosamine)-, EC 6.3.1.2
   ATP + NH3 + Undecaprenyl-diphospho-N-acetylmuramoyl--N-acetylglucosamine-L-ala-D-glu-meso-2-6-diaminopimeloyl-D-ala-D-ala → ADP + Phosphate + H+ + Undecaprenyl-diphospho-N-acetylmuramoyl-(N-acetylglucosamine)-L-alanyl-D-glutaminyl-meso-2,6-diaminopimeloyl-D-alanyl-D-alanine  (cytosol)

276. Gal-beta1->3GalNAc-beta1->4Gal-beta1->4Glc-beta1->1'Cer, EC 3.2.1.23
   H2O + GA1 → Galactose + GA2  (cytosol)

277. beta-D-Galactosyl-1,4-beta-D-glucosylceramide, EC 3.2.1.52
   H2O + GA2 → N-Acetyl-D-chondrosamine + LacCer  (cytosol)

278. Acylneuraminyl hydrolase, EC 3.2.1.18
   H2O + GQ1 → Neu5Ac + GT1b  (cytosol)

279. rxn03467, EC 3.2.1.18
   H2O + GT1b → Neu5Ac + GD1b  (cytosol)

280. rxn03548, EC 1.1.1.1
   trans-3-Chloro-2-propene-1-ol → 2 H+ + 3-Chloroallyl aldehyde  (cytosol)

281. rxn03549, EC 1.1.1.1
   cis-3-Chloro-2-propene-1-ol → 2 H+ + 3-Chloroallyl aldehyde  (cytosol)

282. trans-hexaprenyltranstransferase, EC 2.5.1.30
   Isopentenyldiphosphate + all-trans-Hexaprenyl diphosphate → PPi + all-trans-Heptaprenyl diphosphate  (cytosol)

283. rxn12008, EC 2.5.1.-
   Isopentenyldiphosphate + all-trans-Heptaprenyl diphosphate → PPi + Farnesylfarnesylgeraniol  (cytosol)

284. (E)-octaprenyl-diphosphate:isopentenyl-diphosphate, EC 2.5.1.11
   Isopentenyldiphosphate + Farnesylfarnesylgeraniol → PPi + Solanesyl diphosphate  (cytosol)

285. (E)-nonaprenyl-diphosphate:isopentenyl-diphosphatenonaprenyltranstransferase, EC 2.5.1.-
   Isopentenyldiphosphate + Solanesyl diphosphate → PPi + all trans Decaprenyl diphosphate  (cytosol)

286. di-trans,poly-cis-decaprenyl-diphosphate:isopentenyl-diphosphate, EC 2.5.1.31
   Isopentenyldiphosphate + all trans Decaprenyl diphosphate → PPi + Bactoprenyl diphosphate  (cytosol)

287. murein polymerizing transglycosylase 2 (three linked units)
   Undecaprenyl-diphospho-N-acetylmuramoyl--N-acetylglucosamine-L-ala-D-glu-meso-2-6-diaminopimeloyl-D-ala-D-ala + two linked disacharide pentapeptide murein units (uncrosslinked, middle of chain) ⇌ Bactoprenyl diphosphate + three linked disacharide pentapeptide murein units (uncrosslinked, middle of chain)  (cytosol)

288. murein crosslinking transpeptidase 1A:(A2pm->D-ala) (periplasm)
   three linked disacharide pentapeptide murein units (uncrosslinked, middle of chain) ⇌ 2 D-Alanine + three disacharide linked murein units (pentapeptide crosslinked tetrapeptide (A2pm->D-ala) tetrapeptide corsslinked tetrapeptide (A2pm->D-ala)) (middle of chain)  (cytosol)

289. murein D,D-carboxypeptidase (murein5px4p) (periplasm), EC 3.4.16.4
   H2O + two disacharide linked murein units, pentapeptide crosslinked tetrapeptide (A2pm->D-ala) (middle of chain) ⇌ D-Alanine + two disacharide linked murein units, tetrapeptide corsslinked tetrapeptide (A2pm->D-ala) (middle of chain)  (cytosol)

290. murein D,D-carboxypeptidase (murein5px4px4p) (periplasm), EC 3.4.16.4
   H2O + three disacharide linked murein units (pentapeptide crosslinked tetrapeptide (A2pm->D-ala) tetrapeptide corsslinked tetrapeptide (A2pm->D-ala)) (middle of chain) ⇌ D-Alanine + three disacharide linked murein units (tetrapeptide crosslinked tetrapeptide (A2pm->D-ala) & tetrapeptide corsslinked tetrapeptide (A2pm->D-ala)) (middle of chain)  (cytosol)

291. murein D,D-carboxypeptidase (murein5p5p) (periplasm), EC 3.4.16.4
   H2O + two linked disacharide pentapeptide murein units (uncrosslinked, middle of chain) ⇌ D-Alanine + two linked disacharide pentapeptide and tetrapeptide murein units (uncrosslinked, middle of chain)  (cytosol)

292. murein D,D-carboxypeptidase (murein5p4p) (periplasm), EC 3.4.16.4
   H2O + two linked disacharide pentapeptide and tetrapeptide murein units (uncrosslinked, middle of chain) ⇌ D-Alanine + two linked disacharide tetrapeptide murein units (uncrosslinked, middle of chain)  (cytosol)

293. murein D,D-carboxypeptidase (murein5p3p) (periplasm), EC 3.4.16.4
   H2O + two linked disacharide pentapeptide and tripeptide murein units (uncrosslinked, middle of chain) ⇌ D-Alanine + two linked disacharide tetrapeptide and tripeptide murein units (uncrosslinked, middle of chain)  (cytosol)

294. murein L,D-carboxypeptidase (murein4p4p) (periplasm), EC 3.4.17.13
   H2O + two linked disacharide tetrapeptide murein units (uncrosslinked, middle of chain) ⇌ D-Alanine + two linked disacharide tetrapeptide and tripeptide murein units (uncrosslinked, middle of chain)  (cytosol)

295. murein L,D-carboxypeptidase (murein4p3p) (periplasm), EC 3.4.17.13
   H2O + two linked disacharide tetrapeptide and tripeptide murein units (uncrosslinked, middle of chain) ⇌ D-Alanine + two linked disacharide tripeptide murein units (uncrosslinked, middle of chain)  (cytosol)

296. D-alanine-poly(phosphoribitol) ligase, EC 6.1.1.13
   45 ATP + 45 D-Alanine + Prenol-45n teichoic acid → 45 PPi + 45 AMP + Prenol-45n teichoic acid-alanine substituted  (cytosol)

297. Teichoic acid (D-alanine substituted) export, EC 3.6.3.40
   Prenol-45n teichoic acid-alanine substituted + Peptidoglycan polymer (n-1 subunits) → Undecaprenylphosphate + glycerol teichoic acid (n=45), linked, D-ala substituted  (cytosol)

298. murein D,D-endopeptidase (murein5px4p) (periplasm)
   H2O + two disacharide linked murein units, pentapeptide crosslinked tetrapeptide (A2pm->D-ala) (middle of chain) ⇌ two linked disacharide pentapeptide and tetrapeptide murein units (uncrosslinked, middle of chain)  (cytosol)

299. L-serine:NADP+ 3-oxidoreductase, EC 1.1.1.276
   NADPH + H+ + 2-Aminomalonate semialdehyde → NADP + L-Serine  (cytosol)

300. Phosphatidylserine syntase (Ecoli), EC 2.7.8.8
   L-Serine + CDP-diacylglycerol → CMP + phosphatidylserine (Ecoli)  (cytosol)

301. Phosphatidylserine decarboxylase (Ecoli), EC 4.1.1.65
   H+ + phosphatidylserine (Ecoli) → CO2 + Phosphatidylethanolamine (Ecoli)  (cytosol)

302. rxn04286
   dTDP-4-oxo-6-deoxy-D-glucose ⇌ dTDP-3-oxo-6-deoxy-D-glucose  (cytosol)

303. rxn04866, EC 1.1.1.271
   NADPH + H+ + GDP-4-keto-6-L-deoxygalactose → NADP + GDP-L-fucose  (cytosol)

304. GDP-L-fucose:beta-D-galactosyl-R 2-fucosyltransferase, EC 2.4.1.69
   GDP-L-fucose + beta-D-Galactosyl-R ⇌ GDP + alpha-L-Fucosyl-1,2-beta-D-galactosyl-R  (cytosol)

305. L-iditol:NAD+ 2-oxidoreductase, EC 1.1.1.14
   NADH + H+ + L-Sorbose → NAD + L-Iditol  (cytosol)

306. CoA:NADP+ oxidoreductase, EC 1.8.1.14
   NADPH + H+ + CoA-disulfide → NADP + 2 CoA  (cytosol)

307. 5'-ribonucleotide phosphohydrolase, EC 3.1.3.5
   H2O + 5'-Ribonucleotide → Phosphate + H+ + Ribonucleoside  (cytosol)

308. FACOAL140(ISO), EC 6.2.1.3
   ATP + CoA + H+ + fa1 → PPi + AMP + fa1coa  (cytosol)

309. FACOAL150(anteiso), EC 6.2.1.3
   ATP + CoA + H+ + fa4 → PPi + AMP + fa4coa  (cytosol)

310. FACOAL150(ISO), EC 6.2.1.3
   ATP + CoA + H+ + fa3 → PPi + AMP + fa3coa  (cytosol)

311. FACOAL160(ISO), EC 6.2.1.3
   ATP + CoA + H+ + fa6 → PPi + AMP + fa6coa  (cytosol)

312. FACOAL170(anteiso), EC 6.2.1.3
   ATP + CoA + H+ + fa12 → PPi + AMP + fa12coa  (cytosol)

313. FACOAL170(ISO), EC 6.2.1.3
   ATP + CoA + H+ + fa11 → PPi + AMP + fa11coa  (cytosol)

314. Chloride:hydrogen-peroxide oxidoreductase, EC 1.11.1.10
   H2O2 + 2 Cl- + 2 RH ⇌ 2 H2O + 2 RCl  (cytosol)

315. Dinucleotide nucleotidohydrolase, EC 3.6.1.9
   H2O + Dinucleotide → 2 Mononucleotide  (cytosol)

316. 3-Acylpyruvate acylhydrolase, EC 3.7.1.5
   H2O + 3-Acylpyruvate → Pyruvate + Carboxylic acid + H+  (cytosol)

317. Secondary_alcohol:NAD+ oxidoreductase, EC 1.1.1.1
   NADH + H+ + Ketone → NAD + Secondary alcohol  (cytosol)

318. Orthophosphoric-monoester phosphohydrolase (alkaline optimum), EC 3.1.3.1, 3.1.3.2
   H2O + Phosphate monoester → Phosphate + Alcohol + H+  (cytosol)

319. Carboxylic-ester hydrolase, EC 3.1.1.1
   H2O + Carboxylic ester → Carboxylic acid + Alcohol + H+  (cytosol)

320. Dethiobiotin:sulfur sulfurtransferase, EC 2.8.1.6
   2 S-Adenosyl-L-methionine + S + Dethiobiotin → 2 L-Methionine + BIOT + 2 5'-Deoxyadenosine  (cytosol)

321. 2-Lysophosphatidylcholine acylhydrolase, EC 3.1.1.5
   2 H2O + Lecithin → 2 Carboxylic acid + 2 H+ + Glycerophosphocholine  (cytosol)

322. (S)-2-Hydroxy-acid:oxygen 2-oxidoreductase, EC 1.1.3.15
   O2 + (S)-2-Hydroxyacid → H2O2 + 2-Oxo acid  (cytosol)

323. rxn05778, EC 1.4.1.1, 1.4.1.2, 1.4.1.3, 1.4.1.4, 1.4.1.5, 1.4.1.7, 1.4.1.8, 1.4.1.9, 1.4.1.10, 1.4.1.12, 1.4.1.15, 1.4.1.19, 1.4.1.20
   NADH + NH3 + 2-Oxo acid → H2O + NAD + alpha-Amino acid  (cytosol)

324. rxn05779, EC 1.4.1.1, 1.4.1.2, 1.4.1.3, 1.4.1.4, 1.4.1.5, 1.4.1.7, 1.4.1.8, 1.4.1.9, 1.4.1.10, 1.4.1.12, 1.4.1.15, 1.4.1.19, 1.4.1.20
   NADPH + NH3 + 2-Oxo acid → H2O + NADP + alpha-Amino acid  (cytosol)

325. triacylglycerol acylhydrolase, EC 3.1.1.3, 3.1.1.34, 3.1.1.79
   H2O + Triglyceride → Carboxylic acid + H+ + 1,2-Diacyl-sn-glycerol  (cytosol)

326. 1,2-Diacyl-sn-glycerol acylhydrolase, EC 3.1.1.3
   H2O + 1,2-Diacyl-sn-glycerol → Carboxylic acid + H+ + 2-Glyceride  (cytosol)

327. 1-Phosphatidyl-D-myo-inositol inositolphosphohydrolase, EC 4.6.1.13
   1-Phosphatidyl-myo-inositol ⇌ D-myo-Inositol 1,2-cyclic phosphate + 1,2-Diacyl-sn-glycerol  (cytosol)

328. acyl-[acyl-carrier-protein]:NAD+ oxidoreductase, EC 1.3.1.9
   NADH + H+ + trans-2,3-Dehydroacyl-[acyl-carrier protein] → NAD + Acyl-[acyl-carrier protein]  (cytosol)

329. Acyl-[acyl-carrier protein]:NADP+ oxidoreductase (A-specific), EC 1.3.1.10, 1.3.1.39
   NADPH + H+ + trans-2,3-Dehydroacyl-[acyl-carrier protein] → NADP + Acyl-[acyl-carrier protein]  (cytosol)

330. NADH:ubiquinone oxidoreductase, EC 1.6.5.3
   NADH + H+ + Q → NAD + QH2  (cytosol)

331. Haloacetate halidohydrolase, EC 3.8.1.3
   H2O + Haloacetate ⇌ H+ + Glycolate + Halide  (cytosol)

332. (S)-2-haloacid halidohydrolase, EC 3.8.1.2, 3.8.1.10
   H2O + (S)-2-Haloacid ⇌ 2 H+ + Halide + (R)-2-Hydroxyacid  (cytosol)

333. ATP:protein-L-histidine N(pi)-phosphotransferase, EC 2.7.13.1
   ADP + H+ + Protein N-pros-phosphohistidine → ATP + Protein histidine  (cytosol)

334. N-Acyl-D-glucosamine 2-epimerase, EC 5.1.3.8
   N-Acyl-D-glucosamine ⇌ N-Acyl-D-mannosamine  (cytosol)

335. ATP:N-acyl-D-mannosamine 6-phosphotransferase, EC 2.7.1.60
   ATP + N-Acyl-D-mannosamine → ADP + N-Acyl-D-mannosamine 6-phosphate  (cytosol)

336. N-Acyl-D-glucosamine 6-phosphate 2-epimerase, EC 5.1.3.9
   N-Acyl-D-mannosamine 6-phosphate ⇌ N-Acyl-D-glucosamine 6-phosphate  (cytosol)

337. UDP-N-acetyl-D-glucosamine:phosphatidylinositol, EC 2.4.1.198
   UDP-N-acetylglucosamine + 1-Phosphatidyl-myo-inositol ⇌ UDP + N-Acetyl-D-glucosaminylphosphatidylinositol  (cytosol)

338. UDPgalactose:beta-D-galactosyl-1,4-N-acetyl-D-glucosaminide, EC 2.4.1.87
   UDP-galactose + beta-D-Galactosyl-1,4-N-acetyl-D-glucosaminyl-R ⇌ UDP + alpha-D-Galactosyl-1,3-beta-D-galactosyl-1,4-N-acetyl-D- glucosaminyl-R  (cytosol)

339. rxn06285, EC 2.1.1.72
   S-Adenosyl-L-methionine + DNA adenine → S-Adenosyl-homocysteine + H+ + DNA 6-methylaminopurine  (cytosol)

340. tRNA-uridine uracilmutase, EC 5.4.99.12
   tRNA uridine → tRNA pseudouridine  (cytosol)

341. alpha-L-fucoside fucohydrolase, EC 3.2.1.51
   H2O + alpha-L-Fucoside → Alcohol + L-Fucose  (cytosol)

342. (3R)-3-Hydroxyacyl-CoA hydro-lyase, EC 4.2.1.17
   (R)-3-Hydroxyacyl-CoA ⇌ H2O + cis-2,3-Dehydroacyl-CoA  (cytosol)

343. ADP-D-ribosyl-[dinitrogen reductase] ADPribosylhydrolase, EC 3.2.2.24
   H2O + ADP-D-ribosyl-[dinitrogen reductase] ⇌ ADP-D-ribose + [Dinitrogen reductase]  (cytosol)

344. rxn06394, EC 3.2.1.18
   H2O + GM3 → Neu5Ac + LacCer  (cytosol)

345. tRNA-guanine:queuine tRNA-ribosyltransferase, EC 2.4.2.29
   Base Q + tRNA guanine → H+ + Guanine + tRNA queuine  (cytosol)

346. Monoamide of a dicarboxylic acid amidohydrolase, EC 3.5.1.3
   H2O + Monoamide of a dicarboxylic acid → NH3 + Dicarboxylate  (cytosol)

347. Monocarboxylic acid amide amidohydrolase, EC 3.5.1.4
   H2O + Monocarboxylic acid amide → NH3 + Carboxylic acid  (cytosol)

348. NADH:protein-disulfide oxidoreductase, EC 1.8.1.8
   NAD + Protein dithiol → NADH + H+ + Protein disulfide  (cytosol)

349. NADPH:protein-disulfide oxidoreductase, EC 1.8.1.8
   NADP + Protein dithiol ⇌ NADPH + H+ + Protein disulfide  (cytosol)

350. UDPglucose:poly(glycerol-phosphate) alpha-D-glucosyltransferase, EC 2.4.1.52
   UDP-glucose + (Glycerophosphate)n ⇌ UDP + alpha-D-Glucosylpoly(glycerol phosphate)  (cytosol)

351. S-(2-Hydroxyacyl)glutathione hydrolase, EC 3.1.2.6
   H2O + S-(2-Hydroxyacyl)glutathione → GSH + 2-Hydroxy carboxylate  (cytosol)

352. arsenate reductase, EC 1.20.4.1
   2 GSH + 2 H+ + Arsenate ⇌ H2O + Oxidized glutathione + Arsenite  (cytosol)

353. glutathione:NAD+ oxidoreductase, EC 1.8.1.7
   NADH + H+ + Oxidized glutathione → NAD + 2 GSH  (cytosol)

354. Aminoacyl-tRNA aminoacylhydrolase, EC 3.1.1.29
   H2O + N-Substituted aminoacyl-tRNA → H+ + tRNA + N-Substituted amino acid  (cytosol)

355. Digalactosyl-diacylglycerol galactohydrolase, EC 3.2.1.22
   H2O + DGDG → Galactose + MGDG  (cytosol)

356. rxn06760, EC 3.2.1.18
   H2O + GD1a → Neu5Ac + GM1  (cytosol)

357. D-Galactosyl-N-acetyl-D-galactosaminyl-(N-acetylneuraminyl)-D-, EC 3.2.1.23
   H2O + GM1 → Galactose + GM2  (cytosol)

358. rxn06752, EC 3.2.1.18
   H2O + GM2 → Neu5Ac + GA2  (cytosol)

359. Cyanoglycoside glucohydrolase, EC 3.2.1.21
   H2O + Cyanoglycoside → D-Glucose + Cyanohydrin  (cytosol)

360. rxn06889, EC 1.1.1.1
   cis-3-Chloro-2-propene-1-ol → 2 H+ + cis-3-Chloroallyl aldehyde  (cytosol)

361. Formyl-L-methionyl peptide amidohydrolase, EC 3.5.1.88
   H2O + Formyl-L-methionyl peptide ⇌ Formate + H+ + Methionyl peptide  (cytosol)

362. rubredoxin:superoxide oxidoreductase, EC 1.15.1.2
   2 H+ + O2- + Reduced rubredoxin ⇌ H2O2 + Oxidized rubredoxin  (cytosol)

363. rxn07056, EC 3.5.1.1, 3.5.1.2, 3.5.1.3, 3.5.1.4, 3.5.1.5, 3.5.1.6, 3.5.1.12, 3.5.1.19, 3.5.1.20, 3.5.1.29, 3.5.1.30, 3.5.1.35, 3.5.1.38, 3.5.1.42, 3.5.1.43, 3.5.1.44
   H2O + Amide → NH3 + Carboxylic acid  (cytosol)

364. rxn07059, EC 3.5.3.5, 3.5.3.6, 3.5.3.9, 3.5.3.12, 3.5.3.13
   NH3 + Amide → H2O + H+ + Amidines  (cytosol)

365. alpha-D-glucuronate:N-acetyl-beta-D-galactosaminyl-(1->4)-beta-D-, EC 2.4.1.226
   UDPglucuronate + N-Acetyl-beta-D-galactosaminyl-(1->4)-beta-D- glucuronosylproteoglycan ⇌ UDP + beta-D-Glucuronosyl-(1->3)-N-acetyl-beta-D-galactosaminyl-(1->4)- beta-D-glucuronosylproteoglycan  (cytosol)

366. rxn07846, EC 4.6.1.-
   2 GTP ⇌ 2 PPi + cdiGMP  (cytosol)

367. 3-oxoacyl-[acyl-carrier-protein] reductase (n-C12:1), EC 1.1.1.100
   NADPH + H+ + 3-oxo-cis-dodec-5-enoyl-[acyl-carrier protein] → NADP + (R)-3-hydroxy-cis-dodec-5-enoyl-[acyl-carrier protein]  (cytosol)